C_symbiosum (DriesClose/Validation-PaRMMoSaHN): isoprene biosynthesis II (engineered)
Organism: an organism or community that the file does not name
5 reactions and 5 genes.

1. Acetyl-CoA:acetyl-CoA C-acetyltransferase, EC 2.3.1.16, 2.3.1.9
   2 Acetyl-CoA <-> CoA + Acetoacetyl-CoA  (cytosol)
   Genes: NOEMGP_10645 or NOEMGP_14215 or NOEMGP_15040

2. Isopentenyl-diphosphate delta3-delta2-isomerase, EC 5.3.3.2
   Isopentenyldiphosphate <-> DMAPP  (cytosol)

3. butanoyl-CoA:acetyl-CoA C-butanoyltransferase, EC 2.3.1.9, 2.3.1.16
   Acetyl-CoA + Butyryl-CoA <-> CoA + 3-Oxohexanoyl-CoA  (cytosol)
   Genes: NOEMGP_10645 or NOEMGP_14215 or NOEMGP_15040

4. ATP:(R)-mevalonate 5-phosphotransferase, EC 2.7.1.36
   ATP + Mevalonic acid -> H+ + ADP + 5-phosphomevalonate  (cytosol)
   Genes: NOEMGP_03920 or NOEMGP_16855

5. Isopentenyl phosphate isomerase, EC 5.3.3.2
   Isopentenyl phosphate <-> DMAP  (cytosol)